Fatty acid oxidation, peroxisome in an organism or community that the file does not name
Subsystem of Skeletal Muscle ['T1(81358)'] (ACabbia/tissueModels-distance), a genome-scale metabolic model of an organism or community that the file does not name. It holds 13 reactions and 7 genes.
The model file names no subsystems; reactions are grouped by the subsystem or pathway that their identifiers have in BiGG, VMH, KEGG or MetaCyc, so a group may be only a fragment of its pathway.

reaction | equation | compartment | EC | gene rule | PMID
Beta oxidation of long chain fatty acid | icosanoyl-CoA + coenzyme A(4-) + H2O + NAD(1-) + dioxygen => acetyl-CoA(4-) + hydrogen peroxide + H+ + NADH(2-) + stearoyl-CoA(4-) | peroxisome | - | (HGNC:10606 and HGNC:119 and (HGNC:3247 or HGNC:5213)) or (HGNC:119 and (HGNC:3247 or HGNC:5213) and HGNC:82) | -
Beta oxidation of long chain fatty acid | coenzyme A(4-) + H2O + NAD(1-) + dioxygen + stearoyl-CoA(4-) => acetyl-CoA(4-) + hydrogen peroxide + H+ + NADH(2-) + palmitoyl-CoA(4-) | peroxisome | - | (HGNC:10606 and HGNC:119 and (HGNC:3247 or HGNC:5213)) or (HGNC:119 and (HGNC:3247 or HGNC:5213) and HGNC:82) | -
Beta oxidation of long chain fatty acid | (7Z,10Z,13Z,16Z)-docosatetraenoyl-CoA(4-) + coenzyme A(4-) + H2O + NAD(1-) + dioxygen => acetyl-CoA(4-) + arachidonoyl-CoA(4-) + hydrogen peroxide + H+ + NADH(2-) | peroxisome | - | (HGNC:10606 and HGNC:119 and (HGNC:3247 or HGNC:5213)) or (HGNC:119 and (HGNC:3247 or HGNC:5213) and HGNC:82) | -
Beta oxidation of long chain fatty acid | coenzyme A(4-) + H2O + NAD(1-) + dioxygen + (6Z,9Z,12Z,15Z,18Z)-tetracosapentaenoyl-CoA => acetyl-CoA(4-) + (7Z,10Z,13Z,16Z,19Z)-docosapentaenoyl-CoA(4-) + hydrogen peroxide + H+ + NADH(2-) | peroxisome | - | (HGNC:10606 and HGNC:119 and (HGNC:3247 or HGNC:5213)) or (HGNC:119 and (HGNC:3247 or HGNC:5213) and HGNC:82) | -
Beta oxidation of long chain fatty acid | coenzyme A(4-) + H2O + NAD(1-) + dioxygen + (6Z,9Z,12Z,15Z,18Z)-tetracosapentaenoyl-CoA(4-) => acetyl-CoA(4-) + docosa-4,7,10,13,16-pentaenoyl coenzyme A + hydrogen peroxide + H+ + NADH(2-) | peroxisome | - | (HGNC:10606 and HGNC:119 and (HGNC:3247 or HGNC:5213)) or (HGNC:119 and (HGNC:3247 or HGNC:5213) and HGNC:82) | -
Beta oxidation of long chain fatty acid | 2 coenzyme A(4-) + docosa-4,7,10,13,16-pentaenoyl coenzyme A + 2 H2O + 2 NAD(1-) => 2 acetyl-CoA(4-) + 2 H+ + gamma-linolenoyl-CoA(4-) + 2 NADH(2-) | peroxisome | - | (HGNC:119 and HGNC:3247 and HGNC:82) or (HGNC:119 and HGNC:5213 and HGNC:82) | -
Beta oxidation of long chain fatty acid | 5 coenzyme A(4-) + 5 H2O + gamma-linolenoyl-CoA(4-) + 5 NAD(1-) + 2 dioxygen => 5 acetyl-CoA(4-) + 2 hydrogen peroxide + 5 H+ + 5 NADH(2-) + octanoyl-CoA(4-) | peroxisome | - | (HGNC:119 and HGNC:3247 and HGNC:82) or (HGNC:119 and HGNC:5213 and HGNC:82) | -
Beta oxidation of long chain fatty acid | coenzyme A(4-) + docosa-4,7,10,13,16-pentaenoyl coenzyme A + H2O + NAD(1-) + dioxygen => acetyl-CoA(4-) + hydrogen peroxide + H+ + NADH(2-) + (5Z,8Z,11Z,14Z,17Z)-icosapentaenoyl-CoA(4-) | peroxisome | - | (HGNC:119 and HGNC:3247 and HGNC:82) or (HGNC:119 and HGNC:5213 and HGNC:82) | -
Beta oxidation of long chain fatty acid | coenzyme A(4-) + H2O + NAD(1-) + (5Z,8Z,11Z,14Z,17Z)-icosapentaenoyl-CoA(4-) => acetyl-CoA(4-) + H+ + NADH(2-) + (6Z,9Z,12Z,15Z)-octadecatetraenoyl-CoA(4-) | peroxisome | - | (HGNC:119 and HGNC:3247 and HGNC:82) or (HGNC:119 and HGNC:5213 and HGNC:82) | -
Beta oxidation of long chain fatty acid | coenzyme A(4-) + H2O + NAD(1-) + dioxygen + (6Z,9Z,12Z,15Z,18Z,21Z)-tetracosahexaenoyl-CoA(4-) => acetyl-CoA(4-) + docosahexaenoyl-CoA(4-) + hydrogen peroxide + H+ + NADH(2-) | peroxisome | - | (HGNC:10606 and HGNC:119 and (HGNC:3247 or HGNC:5213)) or (HGNC:119 and (HGNC:3247 or HGNC:5213) and HGNC:82) | -
Beta oxidation of long chain fatty acid | docosahexaenoyl-CoA(4-) + coenzyme A(4-) + FAD + H2O + NAD(1-) + NADPH(4-) => acetyl-CoA(4-) + FADH2(2-) + NADH(2-) + NADP(3-) + (5Z,8Z,11Z,14Z,17Z)-icosapentaenoyl-CoA(4-) | peroxisome | - | (HGNC:10606 and HGNC:119 and HGNC:2754 and (HGNC:3247 or HGNC:5213)) or (HGNC:119 and HGNC:2754 and (HGNC:3247 or HGNC:5213) and HGNC:82) | -
Beta oxidation of long chain fatty acid | coenzyme A(4-) + H2O + hexacosanoyl-CoA(4-) + NAD(1-) + dioxygen => acetyl-CoA(4-) + hydrogen peroxide + H+ + NADH(2-) + tetracosanoyl-CoA(4-) | peroxisome | - | (HGNC:10606 and HGNC:119 and (HGNC:3247 or HGNC:5213)) or (HGNC:119 and (HGNC:3247 or HGNC:5213) and HGNC:82) | -
Phytanoyl-CoA dioxygenase, peroxisomal | 2-oxoglutarate(2-) + dioxygen + phytanoyl-CoA(4-) => CO2 + 2-hydroxyphytanoyl-CoA(4-) + succinate(2-) | peroxisome | 1.14.11.18 | HGNC:8940 | -